SRR9220704.asm1 (Gibbons-Lab/2021_microbiome_course_data): Cell Envelope Biosynthesis, Cellulose Metabolism
Organism: an organism or community that the file does not name
3 reactions and 5 genes.
The model file names no subsystems; reactions are grouped by the subsystem or pathway that their identifiers have in BiGG, VMH, KEGG or MetaCyc, so a group may be only a fragment of its pathway.

1. Cellulose synthase  UDP forming (CELLS)
   H2O [cytosol] + 4 UDPglucose [cytosol] => Cellulose (n=4 repeating units) [periplasm] + 4 H+ [cytosol] + 4 UDP [cytosol]
   Genes: k141_284_10 and k141_284_12 and k141_284_13

2. Endo 1 4 D glucanase cellolose (CELASEpp)
   Cellulose (n=4 repeating units) + H2O => 2 Cellobiose  (periplasm)
   Genes: k141_284_11

3. Beta glucosidase  periplasmic (BGLApp)
   Cellobiose + H2O => 2 D-Glucose  (periplasm)
   Genes: k141_56_17